phaeogem Ectocarpus sp2 MALE: UDP-alpha-D-glucuronate biosynthesis (from myo-inositol)
Organism: Ectocarpus
3 reactions and 3 genes.

1. glucuronate-1-phosphate uridylyltransferase
   H+ + α-D-glucuronate 1-phosphate + UTP ⇌ UDP-α-D-glucuronate + diphosphate  (cytosol)
   Genes: Ecto_sp2_M_contig755_14570_1

2. myo-Inositol:oxygen oxidoreductase
   dioxygen + myo-inositol → aldehydo-D-glucuronate + H2O + H+  (cytosol)
   Genes: (Ecto_sp2_M_contig10044_54_1 and Ecto_sp2_M_contig6681_13631_1) or (Ecto_sp2_M_contig6681_13631_1) or (Ecto_sp2_M_contig10044_54_1)

3. RXN-14693
   D-glucopyranuronate ⇌ aldehydo-D-glucuronate  (cytosol)

Genes: Ecto_sp2_M_contig755_14570_1, Ecto_sp2_M_contig10044_54_1, Ecto_sp2_M_contig6681_13631_1